1196174.3 (emmamglass/PATHGENN): Glycerophospholipid metabolism
Organism: Listeria monocytogenes serotype 4b str. 02-6679
16 reactions and 20 genes.
The model file names no subsystems; reactions are grouped by the subsystem or pathway that their identifiers have in BiGG, VMH, KEGG or MetaCyc, so a group may be only a fragment of its pathway.
Identifiers like lmw:LMOSLCC2755_0622 are KEGG genes, often of other species, which seem to stand in for this genome's matching genes.

1. Glycerophosphodiester phosphodiesterase (Glycerophosphoethanolamine), EC 3.1.4.2, 3.1.4.46
   Glycerophosphoethanolamine + H2O => Aminoethanol + H+ + Glycerol-3-phosphate  (cytosol)
   Genes: lmw:LMOSLCC2755_0622 or lmf:LMOf2365_1309 or euz:DVS28_a5011 or bcf:bcf_13095

2. RXN-6841, EC 1.1.5.3, 1.1.99.5
   FAD + Glycerol-3-phosphate <=> FADH2 + Glycerone-phosphate  (cytosol)
   Genes: lmo:lmo1293

3. 1.1.1.8-RXN, EC 1.1.1.94
   NAD + Glycerol-3-phosphate <=> NADH + H+ + Glycerone-phosphate  (cytosol)
   Genes: lmf:LMOf2365_1965

4. Glycerol-3-Phosphate Dehydrogenase (Nad(P)+)-(Nadp), EC 1.1.1.94
   NADP + Glycerol-3-phosphate <=> NADPH + H+ + Glycerone-phosphate  (cytosol)
   Genes: lmf:LMOf2365_1965

5. Geranylgeranyl Diphosphate:Sn-Glyceryl Phosphate Geranylgeranyltransferase, EC 2.5.1.41
   Geranylgeranyl diphosphate + Glycerol-3-phosphate => sn-3-O-(Geranylgeranyl)glycerol 1-phosphate + PPi + H+  (cytosol)
   Genes: mez:Mtc_2486

6. CTP:sn-glycerol-3-phosphate cytidylyltransferase, EC 2.7.7.39
   CTP + Glycerol-3-phosphate <=> CDPglycerol + PPi  (cytosol)
   Genes: lmf:LMOf2365_1105

7. CDPdiacylglycerol:sn-glycerol-3-phosphate 3-phosphatidyltransferase, EC 2.7.8.5
   Glycerol-3-phosphate + CDP-diacylglycerol <=> Phosphatidylglycerophosphate + CMP + H+  (cytosol)
   Genes: lmo:lmo1396

8. Phosphatidylglycerophosphate phosphohydrolase, EC 3.1.3.27
   H2O + Phosphatidylglycerophosphate <=> Phosphate + Phosphatidylglycerol  (cytosol)
   Genes: bpu:BPUM_2891

9. cardiolipin synthase, EC 2.7.8.-
   2 Phosphatidylglycerol <=> Cardiolipin + Glycerol  (cytosol)
   Genes: anr:Ana3638_18280 or xph:XppCFBP6546_13635 or lmo:lmo2503 or lmoj:LM220_16167

10. Phosphatidylglycerol cholinephosphohydrolase, EC 3.1.4.3
   Phosphatidylglycerol + H2O <=> H+ + Glycerol-3-phosphate + 1,2-Diacyl-sn-glycerol  (cytosol)
   Genes: lmoj:LM220_22335

11. Phosphatidylethanolamine Ethanolaminephosphohydrolase, EC 3.1.4.3
   H2O + Phosphatidylethanolamine <=> Phosphoethanolamine + H+ + 1,2-Diacyl-sn-glycerol  (cytosol)
   Genes: lmoj:LM220_22335

12. Ethanolamine Ammonia-Lyase (Acetaldehyde-Forming), EC 4.3.1.7
   Aminoethanol => Acetaldehyde + NH3  (cytosol)
   Genes: lmf:LMOf2365_1186 or lmo:lmo1175 or lmc:Lm4b_01179

13. Phosphatidylethanolamine phosphatidohydrolase, EC 3.1.4.4
   Phosphatidylethanolamine + H2O <=> H+ + Aminoethanol + 1,2-diacyl-sn-glycerol 3-phosphate  (cytosol)
   Genes: pprf:DPRO_1097

14. Phosphatidylcholine phosphatidohydrolase, EC 3.1.4.4
   Lecithin + H2O <=> H+ + Choline + 1,2-diacyl-sn-glycerol 3-phosphate  (cytosol)
   Genes: pprf:DPRO_1097

15. CTP:phosphatidate cytidyltransferase, EC 2.7.7.41
   CTP + 1,2-diacyl-sn-glycerol 3-phosphate <=> CDP-diacylglycerol + PPi  (cytosol)
   Genes: lmf:LMOf2365_1333

16. Sn-Glycero-3-Phosphocholine Glycerophosphohydrolase, EC 3.1.4.2, 3.1.4.46
   Glycerophosphocholine + H2O => Choline + H+ + Glycerol-3-phosphate  (cytosol)
   Genes: lmw:LMOSLCC2755_0622 or lmf:LMOf2365_1309 or euz:DVS28_a5011 or bcf:bcf_13095

Genes: lmo:lmo1293, lmw:LMOSLCC2755_0622, lmf:LMOf2365_1309, euz:DVS28_a5011, bcf:bcf_13095, lmf:LMOf2365_1186, lmo:lmo1175, lmc:Lm4b_01179, mez:Mtc_2486, lmf:LMOf2365_1965, anr:Ana3638_18280, xph:XppCFBP6546_13635, lmo:lmo2503, lmoj:LM220_16167, lmf:LMOf2365_1105, pprf:DPRO_1097, lmf:LMOf2365_1333, lmo:lmo1396, bpu:BPUM_2891, lmoj:LM220_22335